glycolysis III (from glucose) in Bacteroides caccae
Subsystem of Generated by homology with MetaCyc database (JunGeng/Microbiota-D3), a genome-scale metabolic model of Bacteroides caccae. It holds 11 reactions and 13 genes.

1. 2,3-bisphosphoglycerate-dependent phosphoglycerate mutase (RXN-15513), EC 5.4.2.11
   2-phospho-D-glycerate <-> 3-phospho-D-glycerate  (system)
   Genes: WP_005678471.1

2. 2,3-bisphosphoglycerate-independent phosphoglycerate mutase;2,3-bisphosphoglycerate-dependent phosphoglycerate mutase;cofactor-independent phosphoglycerate mutase (3PGAREARR-RXN), EC 5.4.2.12
   2-phospho-D-glycerate <-> 3-phospho-D-glycerate  (system)
   Genes: WP_005677100.1 or WP_005679249.1
   Rhea 15904; KEGG R01518

3. phosphoglycerate kinase;3-phosphoglycerate kinase (PHOSGLYPHOS-RXN), EC 2.7.2.3
   ATP + 3-phospho-D-glycerate <-> ADP + 3-phospho-D-glyceroyl-phosphate  (system)
   Genes: WP_005678423.1
   Rhea 14804; KEGG R01512

4. glyceraldehyde-3-phosphate dehydrogenase;NAD-dependent glyceraldehyde-3-phosphate dehydrogenase;NAD+-dependent glyceraldehyde-3-phosphate dehydrogenase;glyceraldehyde 3-phosphate dehydrogenase (GAPOXNPHOSPHN-RXN), EC 1.2.1.12
   D-glyceraldehyde 3-phosphate + NAD+ + phosphate <-> 3-phospho-D-glyceroyl-phosphate + NADH + H+  (system)
   Genes: WP_005677376.1
   Rhea 10303; KEGG R01061

5. glucokinase;alpha-D-glucopyranose 6-kinase;ATP:D-glucose 6-phosphotransferase;hexokinase (GLUCOKIN-RXN), EC 2.7.1.1, 2.7.1.2
   ATP + D-Glucose -> ADP + D-glucose-6-phosphate + H+  (system)
   Genes: WP_005679581.1
   Rhea 17825; KEGG R01786, R00299

6. phosphohexose isomerase;phosphoglucose isomerase;glucose-6-phosphate isomerase;Glucose-6-phosphate isomerase;glucose 6-phosphate isomerase (PGLUCISOM-RXN), EC 5.3.1.9
   D-glucose-6-phosphate <-> beta-D-fructofuranose 6-phosphate  (system)
   Genes: WP_005678812.1
   Rhea 11819; KEGG R00771

7. 6-phosphofructokinase;6-phosphofructose kinase (6PFRUCTPHOS-RXN), EC 2.7.1.11
   ATP + beta-D-fructofuranose 6-phosphate -> ADP + beta-D-fructose 1,6-bisphosphate + H+  (system)
   Genes: WP_005676979.1 or WP_005678872.1
   Rhea 16110; KEGG R00756

8. fructose-bisphosphate aldolase;fructose-1,6-bisphosphate aldolase;D-fructose-1,6-bisphosphate D-glyceraldehyde-3-phosphate-lyase (glycerone-phosphate-forming);fructose bisphosphate aldolase;D-fructose 1,6-bisphosphate aldolase (F16ALDOLASE-RXN), EC 4.1.2.13
   beta-D-fructose 1,6-bisphosphate <-> glycerone phosphate + D-glyceraldehyde 3-phosphate  (system)
   Genes: WP_005678472.1
   Rhea 14732; KEGG R01068

9. triose phosphate isomerase;D-glyceraldehyde-3-phosphate aldose-ketose-isomerase;triosephosphate isomerase;triose-phosphate isomerase (TRIOSEPISOMERIZATION-RXN), EC 5.3.1.1
   D-glyceraldehyde 3-phosphate <-> glycerone phosphate  (system)
   Genes: WP_005677049.1
   Rhea 18588; KEGG R01015

10. enolase;phosphoglycerate enolase;phosphopyruvate hydratase (2PGADEHYDRAT-RXN), EC 4.2.1.11
   2-phospho-D-glycerate <-> phosphoenolpyruvate + H2O  (system)
   Genes: WP_005677550.1
   Rhea 10167; KEGG R00658

11. pyruvate kinase (PEPDEPHOS-RXN), EC 2.7.1.40
   ADP + phosphoenolpyruvate + H+ -> ATP + pyruvate  (system)
   Genes: WP_005675228.1
   Rhea 18157; KEGG R00200

Genes: WP_005678471.1, WP_005679581.1, WP_005677376.1, WP_005678472.1, WP_005676979.1, WP_005678872.1, WP_005677100.1, WP_005679249.1, WP_005677550.1, WP_005677049.1, WP_005678423.1, WP_005678812.1, WP_005675228.1